One subsystem of LPlantarum (Anna-cell/mimeco), a genome-scale metabolic model of an organism or community that the file does not name: 6 reactions and 2 genes.

reaction | equation | compartment | EC | gene rule | PMID
Acetyl-CoA:acetyl-CoA C-acetyltransferase | 2 Acetyl-CoA <-> CoA + Acetoacetyl-CoA | cytosol | 2.3.1.16, 2.3.1.9 | - | -
L-Glutamate:NAD+ oxidoreductase (deaminating) | H2O + NAD + L-Glutamate <-> H+ + NADH + NH3 + 2-Oxoglutarate | cytosol | 1.4.1.3 | WP_171831422.1 | -
(S)-alpha-hydroxyglutarate dehydrogenase | NAD + (S)-2-Hydroxyglutarate <-> H+ + NADH + 2-Oxoglutarate | cytosol | 1.1.1.399 | WP_003640741.1 | -
rxn11732 | NAD + 2-Hydroxyglutarate <-> H+ + NADH + 2-Oxoglutarate | cytosol | 1.1.1.399 | WP_003640741.1 | -
KETOGLUTREDUCT-RXN | NAD + (R)-2-Hydroxyglutarate <-> H+ + NADH + 2-Oxoglutarate | cytosol | 1.1.1.399 | WP_003640741.1 | -
butanoyl-CoA:acetyl-CoA C-butanoyltransferase | Acetyl-CoA + Butyryl-CoA <-> CoA + 3-Oxohexanoyl-CoA | cytosol | 2.3.1.16, 2.3.1.9 | - | -

Genes: WP_171831422.1, WP_003640741.1

Subsystem: L-glutamate degradation V (via hydroxyglutarate)